Pathway: Selenocompound metabolism - Escherichia coli O83:H1 NRG 857C (AIEC)
KEGG pathway eln00450
Organism: Escherichia coli O83:H1 NRG 857C (AIEC) (Prokaryotes > Bacteria > Enterobacteria > Escherichia)
The steps and any description are KEGG's general ones. This genome's genes are matched to them by orthology.
Class: Metabolism > Metabolism of other amino acids

[Reactions]
L-Selenocysteine => L-Alanine + Hydrogen selenide. L-Selenocysteine + Reduced acceptor <=> Hydrogen selenide + L-Alanine + Acceptor (R03599, EC 4.4.1.16). Catalysed by cysteine desulfurase / selenocysteine lyase: NRG857_08415.
Hydrogen selenide => Selenophosphoric acid. ATP + Hydrogen selenide + H2O <=> AMP + Selenophosphoric acid + Orthophosphate (R03595, EC 2.7.9.3). Catalysed by selenide, water dikinase: NRG857_08835.
L-Seryl-tRNA(Sec) + Selenophosphoric acid => L-Selenocysteinyl-tRNA(Sec). L-Seryl-tRNA(Sec) + Selenophosphoric acid <=> L-Selenocysteinyl-tRNA(Sec) + Orthophosphate (R08219, EC 2.9.1.1). Catalysed by L-seryl-tRNA(Ser) seleniumtransferase: NRG857_17870.
Selenate => Adenylyl selenate. ATP + Selenate <=> Diphosphate + Adenylyl selenate (R04929, EC 2.7.7.4). Catalysed by sulfate adenylyltransferase subunit 1: cysN (NRG857_13485); sulfate adenylyltransferase subunit 2: NRG857_13490.
L-Selenocysteine => L-Selenocystathionine. O-Phosphorylhomoserine + L-Selenocysteine <=> L-Selenocystathionine + Orthophosphate (R04944, EC 2.5.1.48). Catalysed by cystathionine gamma-synthase: NRG857_19665.
L-Selenocystathionine => Selenohomocysteine. L-Selenocystathionine + H2O <=> Selenohomocysteine + Ammonia + Pyruvate (R04941, EC 4.4.1.13). Catalysed by cysteine-S-conjugate beta-lyase: NRG857_14915; cysteine-S-conjugate beta-lyase: NRG857_08125, NRG857_13900.
Selenohomocysteine => L-Selenomethionine. Selenohomocysteine + 5-Methyltetrahydropteroyltri-L-glutamate <=> L-Selenomethionine + Tetrahydropteroyltri-L-glutamate (R09365, EC 2.1.1.13, 2.1.1.14). Catalysed by 5-methyltetrahydrofolate--homocysteine methyltransferase: metH (NRG857_20035); 5-methyltetrahydropteroyltriglutamate--homocysteine methyltransferase: NRG857_19005.
L-Selenomethionine => Selenomethionyl-tRNA(Met). ATP + L-Selenomethionine + tRNA(Met) <=> AMP + Diphosphate + Selenomethionyl-tRNA(Met) (R04773, EC 6.1.1.10). Catalysed by methionyl-tRNA synthetase: metG (NRG857_10730).
L-Selenocysteine => L-Selenocystathionine. O-Succinyl-L-homoserine + L-Selenocysteine <=> L-Selenocystathionine + Succinate (R04946, EC 2.5.1.48). Catalysed by cystathionine gamma-synthase: NRG857_19665.
Selenate => Selenite. Selenite + H2O + Ferricytochrome c <=> Selenate + Ferrocytochrome c (R07229, EC 1.97.1.9). Catalysed by Tat-targeted selenate reductase subunit YnfE: NRG857_07945; putative selenate reductase: NRG857_14125; putative selenate reductase molybdopterin-binding subunit: NRG857_14140; putative selenate reductase FAD-binding subunit: NRG857_14135.
Selenite => Hydrogen selenide. Hydrogen selenide + 3 NADP+ + 3 H2O <=> Selenite + 3 NADPH + 5 H+ (R03596, EC 1.8.1.9). Catalysed by thioredoxin reductase (NADPH): NRG857_04050.
Methylselenic acid => Methaneselenol. 2 NADPH + 2 H+ + Methylselenic acid <=> 2 NADP+ + 2 H2O + Methaneselenol (R09372, EC 1.8.1.9). Catalysed by thioredoxin reductase (NADPH): NRG857_04050.
